AGORA2 Escherichia coli MP021552 8: Phenylalanine metabolism
Organism: Escherichia coli MP021552 8
35 reactions and 39 genes.

1. 3-hydroxycinnamate hydroxylase, EC 1.14.13.-
   3-hydroxycinnamic acid + H+ + NADH + O2 -> 2,3-dihydroxicinnamic acid + H2O + NAD+  (cytosol)
   Genes: ECMP0215528_RS01985
   MetaNetX MNXR156

2. 2,3-dihydroxycinnamate 1,2-dioxygenase, EC 1.13.11.16
   2,3-dihydroxicinnamic acid + O2 -> H+ + 2-hydroxy-6-ketononatrienedioate  (cytosol)
   Genes: ECMP0215528_RS01990
   MetaNetX MNXR1547

3. 2-hydroxy-6-ketononotrienedioate hydrolase, EC 3.7.1.14
   H2O + 2-hydroxy-6-ketononatrienedioate -> Fumarate + H+ + 2-Oxopent-4-enoate  (cytosol)
   Genes: ECMP0215528_RS01995
   MetaNetX MNXR79300

4. 2-oxopent-4-enoate hydratase, EC 4.2.1.80
   H2O + 2-Oxopent-4-enoate -> 4-Hydroxy-2-oxopentanoate  (cytosol)
   Genes: WP_000160734.1 or ECMP0215528_RS02000
   MetaNetX MNXR69594

5. 4-hydroxy-2-oxopentanoate aldolase, EC 4.1.3.39
   4-Hydroxy-2-oxopentanoate -> Acetaldehyde + Pyruvate  (cytosol)
   Genes: (WP_001678071.1 or ECMP0215528_RS02010) or (ECMP0215528_RS02010 or WP_001678071.1)
   MetaNetX MNXR2997

6. 3-(3-hydroxy-phenyl)propionate hydroxylase, EC 1.14.13.-
   3-(3-hydroxy-phenyl)propionate + H+ + NADH + O2 -> 3-(2,3-Dihydroxyphenyl)propanoate + H2O + NAD+  (cytosol)
   Genes: ECMP0215528_RS01985
   MetaNetX MNXR162

7. 2,3-dihydroxypheylpropionate 1,2-dioxygenase, EC 1.13.11.16
   3-(2,3-Dihydroxyphenyl)propanoate + O2 -> H+ + 2-Hydroxy-6-oxonona-2,4-diene-1,9-dioate  (cytosol)
   Genes: ECMP0215528_RS01990
   MetaNetX MNXR75896

8. 2-hydroxy-6-ketonona-2,4-dienedioic acid hydrolase, EC 3.7.1.-
   H2O + 2-Hydroxy-6-oxonona-2,4-diene-1,9-dioate -> H+ + 2-Oxopent-4-enoate + Succinate  (cytosol)
   Genes: ECMP0215528_RS01995
   MetaNetX MNXR71753

9. Cinnamate dioxygenase, EC 1.14.12.19, 1.14.12.-
   trans-Cinnamate + H+ + NADH + O2 -> cis-3-(3-carboxyethenyl)-3,5-cyclohexadiene-1,2-diol + NAD+  (cytosol)
   Genes: ECMP0215528_RS14520 or ECMP0215528_RS14525
   MetaNetX MNXR1169

10. 2,3-dihydroxycinnamate dehydrogenase, EC 1.3.1.87
   cis-3-(3-carboxyethenyl)-3,5-cyclohexadiene-1,2-diol + NAD+ -> 2,3-dihydroxicinnamic acid + H+ + NADH  (cytosol)
   Genes: ECMP0215528_RS14535
   MetaNetX MNXR1546

11. 3-deoxy-D-arabino-heptulosonate 7-phosphate synthetase, EC 4.1.2.15
   D-Erythrose 4-phosphate + H2O + Phosphoenolpyruvate -> 2-Dehydro-3-deoxy-D-arabino-heptonate 7-phosphate + phosphate  (cytosol)
   Genes: unknown gene and (ECMP0215528_RS04160 or ECMP0215528_RS09830 or ECMP0215528_RS21770) and unknown gene
   MetaNetX MNXR1486

12. 3-dehydroquinate synthase, EC 4.2.3.4
   2-Dehydro-3-deoxy-D-arabino-heptonate 7-phosphate -> 3-Dehydroquinate + phosphate  (cytosol)
   Genes: WP_000439841.1 or ECMP0215528_RS19015
   MetaNetX MNXR1594

13. 3-dehydroquinate dehydratase, irreversible, EC 4.2.1.10
   3-Dehydroquinate -> 3-Dehydroshikimate + H2O  (cytosol)
   Genes: ECMP0215528_RS09765
   MetaNetX MNXR55233

14. shikimate dehydrogenase, EC 1.1.1.25
   3-Dehydroshikimate + H+ + NADPH <-> NADP+ + Shikimate  (cytosol)
   Genes: ECMP0215528_RS18545 or ECMP0215528_RS09760 or WP_000451239.1 or WP_000383469.1
   MetaNetX MNXR55917

15. shikimate:NAD+ 3-oxidoreductase
   NAD+ + Shikimate <-> 3-Dehydroshikimate + H+ + NADH  (cytosol)
   Genes: WP_000383469.1

16. shikimate kinase, EC 2.7.1.71
   ATP + Shikimate -> ADP + H+ + Shikimate 5-phosphate  (cytosol)
   Genes: 1116133.3.3857_1.peg
   MetaNetX MNXR4842

17. 3-phosphoshikimate 1-carboxyvinyltransferase, EC 2.5.1.19
   Phosphoenolpyruvate + Shikimate 5-phosphate <-> 5-O-(1-Carboxyvinyl)-3-phosphoshikimate + phosphate  (cytosol)
   Genes: 1116133.3.1065_6.peg
   MetaNetX MNXR4464

18. chorismate synthase, EC 4.2.3.5
   5-O-(1-Carboxyvinyl)-3-phosphoshikimate -> chorismate + phosphate  (cytosol)
   Genes: 1116133.3.2729_9.peg
   MetaNetX MNXR1160

19. chorismate mutase, EC 5.4.99.5
   chorismate -> Prephenate  (cytosol)
   Genes: 1116133.3.4408_10_23.peg or 1116133.3.4409_10_13.peg
   MetaNetX MNXR1159

20. L-arogenate aminotransferase
   L-Arogenate + 2-Oxoglutarate <-> L-glutamate + Prephenate  (cytosol)
   Genes: WP_001297164.1 or ECMP0215528_RS17510

21. 3,4-Dihydroxy-L-phenylalanine:2-oxoglutarate aminotransferase
   2 L-dopa + 2 2-Oxoglutarate <-> 2 3-(4-hydroxyphenyl)pyruvate + 2 L-glutamate + O2  (cytosol)
   Genes: WP_000057147.1

22. Phenylalanine Transaminase, EC 2.6.1.1, 2.6.1.42, 2.6.1.5, 2.6.1.57, 2.6.1.58, 2.6.1.9
   2-Oxoglutarate + L-phenylalanine <-> L-glutamate + keto-phenylpyruvate  (cytosol)
   Genes: 1116133.3.1085_21.peg or 1116133.3.2338_20.peg or 1116133.3.4667_16.peg or 1116133.3.5171_21.peg
   Rhea 25155; KEGG R00694; MetaNetX MNXR102631

23. Phenylpyruvate:Oxygen Oxidoreductase (Hydroxylating, Decarboxylating), EC 1.13.11.27
   O2 + keto-phenylpyruvate -> 2-Hydroxyphenylacetate + CO2  (cytosol)
   Genes: ECMP0215528_RS23970 or ECMP0215528_RS23970
   Rhea 31110; KEGG R01372; MetaNetX MNXR103126

24. L-arogenate:2-oxoglutarate aminotransferase, EC 2.6.1.57
   L-Arogenate + Oxaloacetate <-> L-aspartate + Prephenate  (cytosol)
   Genes: 1116133.3.1085_21.peg or 1116133.3.2338_20.peg or 1116133.3.4667_16.peg or 1116133.3.5171_21.peg
   MetaNetX MNXR8691

25. prephenate dehydratase, EC 4.2.1.51
   H+ + Prephenate -> CO2 + H2O + keto-phenylpyruvate  (cytosol)
   Genes: 1116133.3.4409_10_13.peg
   MetaNetX MNXR4404

26. L-quinate:NADP+ 3-oxidoreductase
   NADP+ + Quinate <-> 3-Dehydroquinate + H+ + NADPH  (cytosol)
   Genes: WP_000383469.1

27. Quinate:NAD+ 5-oxidoreductase
   NAD+ + Quinate <-> 3-Dehydroquinate + H+ + NADH  (cytosol)
   Genes: WP_000383469.1

28. Melilotate 3-monooxygenase, EC 1.14.13.4
   H+ + Melilotate + NADH + O2 -> 3-(2,3-Dihydroxyphenyl)propanoate + H2O + NAD+  (cytosol)
   Genes: ECMP0215528_RS01985
   MetaNetX MNXR7422

29. L-Phenylalanine Carboxy-Lyase, EC 4.1.1.28, 4.1.1.53
   H+ + L-phenylalanine -> CO2 + 2-phenylethanamine  (cytosol)
   Genes: ECMP0215528_RS22425 or WP_001005579.1
   Rhea 19720; KEGG R00699; MetaNetX MNXR102650

30. Phenylpropanoate Dioxygenase, EC 1.14.12.19
   H+ + NADH + O2 + Phenylpropanoate -> cis-3-(3-carboxyethyl)-3,5-cyclohexadiene-1,2-diol + NAD+  (cytosol)
   Genes: ECMP0215528_RS14520 or ECMP0215528_RS14525 or (ECMP0215528_RS14530 and ECMP0215528_RS14540)
   MetaNetX MNXR4410

31. 2,3-dihydroxyphenylpropionate dehydrogenase, EC 1.3.1.87
   cis-3-(3-carboxyethyl)-3,5-cyclohexadiene-1,2-diol + NAD+ -> 3-(2,3-Dihydroxyphenyl)propanoate + H+ + NADH  (cytosol)
   Genes: ECMP0215528_RS14535
   MetaNetX MNXR1582

32. Phenylacetaldehyde:NAD+ Oxidoreductase Phenylalanine Metabolism Styrene Degradation, EC 1.2.1.5
   H2O + NAD+ + phenylacetaldehyde -> 2 H+ + NADH + phenylacetate  (cytosol)
   Genes: ECMP0215528_RS08070
   MetaNetX MNXR652

33. Phenylacetate Coenzyme A Ligase, EC 6.2.1.30
   ATP + CoA + phenylacetate -> AMP + phenylacetyl-CoA(4-) + Diphosphate  (cytosol)
   Genes: ECMP0215528_RS08135
   Rhea 20959; KEGG R02539; MetaNetX MNXR102315

34. predicted multicomponent oxygenase/reductase subunit for phenylacetic acid degradation, EC 1.14.13.149
   H2O + O2 + phenylacetyl-CoA(4-) -> cis-dihydrodiol derivative of phenylacetyl-CoA  (cytosol)

35. Beta-ketoadipyl-CoA thiolase, EC 2.3.1.16
   CoA + cis-dihydrodiol derivative of phenylacetyl-CoA + H2O -> Acetyl-CoA + 3-hydroxyadipyl-CoA  (cytosol)